glycine betaine degradation I in an organism or community that the file does not name
Subsystem of akk_GCF_023516715.1 (Zhangjyfree/fast-mic-manuscript), a genome-scale metabolic model of an organism or community that the file does not name. It holds 4 reactions and 1 gene.

1. 2-iminopropanoate deaminase (rxn44493_c0), EC 3.5.99.10
   H2O + 2-iminiopropanoate => Pyruvate + NH3  (cytosol)

2. L-serine ammonia-lyase (rxn00165_c0), EC 4.3.1.19
   L-Serine => Pyruvate + NH3  (cytosol)

3. 5,10-Methylenetetrahydrofolate:glycine hydroxymethyltransferase (rxn00692_c0), EC 2.1.2.1
   H2O + Glycine + 5-10-Methylenetetrahydrofolate <=> L-Serine + Tetrahydrofolate  (cytosol)
   Genes: NZ_JAMGSI010000001_1_442

4. 5,10-methylenetetrahydromethanopterin:glycine hydroxymethyltransferase (rxn15964_c0), EC 2.1.2.1
   L-Serine + H4MPT => H2O + Glycine + 5,10-Methylenetetrahydromethanopterin  (cytosol)
   Genes: NZ_JAMGSI010000001_1_442 Closed in the default model.